Pentose phosphate pathway in Leuconostoc citreum KM20
Subsystem of EMBL GEMs Leuconostoc citreum KM20, a genome-scale metabolic model of Leuconostoc citreum KM20. It holds 9 reactions and 8 genes.
The model file names no subsystems; reactions are grouped by the subsystem or pathway that their identifiers have in BiGG, VMH, KEGG or MetaCyc, so a group may be only a fragment of its pathway.

reaction | equation | compartment | EC | gene rule | PMID
EDA: 2-dehydro-3-deoxy-phosphogluconate aldolase | 2-Dehydro-3-deoxy-D-gluconate 6-phosphate => Glyceraldehyde 3-phosphate + Pyruvate | cytosol | 4.1.2.55 | - | -
TKT1: Transketolase | Alpha-D-Ribose 5-phosphate + D-Xylulose 5-phosphate <=> Glyceraldehyde 3-phosphate + Sedoheptulose 7-phosphate | cytosol | 2.2.1.1 | WP_004907023.1 | -
TKT2: Transketolase | D-Erythrose 4-phosphate + D-Xylulose 5-phosphate <=> D-Fructose 6-phosphate + Glyceraldehyde 3-phosphate | cytosol | 2.2.1.1 | WP_004907023.1 | -
G6PDH2r: Glucose 6-phosphate dehydrogenase | D-Glucose 6-phosphate + NADP+ <=> 6-phospho-D-glucono-1,5-lactone + H+ + NADPH | cytosol | 1.1.1.49 | zwf | -
PGL: 6-phosphogluconolactonase | 6-phospho-D-glucono-1,5-lactone + H2O => 6-Phospho-D-gluconate + H+ | cytosol | 3.1.1.31 | WP_012305123.1 | -
GND: Phosphogluconate dehydrogenase | 6-Phospho-D-gluconate + NADP+ => CO2 + NADPH + D-Ribulose 5-phosphate | cytosol | 1.1.1.44 | gnd or WP_012305235.1 | -
RPE: Ribulose 5-phosphate 3-epimerase | D-Ribulose 5-phosphate <=> D-Xylulose 5-phosphate | cytosol | 5.1.3.1 | WP_004900516.1 | -
RPI: Ribose-5-phosphate isomerase | Alpha-D-Ribose 5-phosphate <=> D-Ribulose 5-phosphate | cytosol | 5.3.1.6 | WP_004904214.1 | -
G6PI: Glucose 6 phosphate isomerase | D-Glucose 6-phosphate <=> Beta D glucose 6 phosphate | cytosol | 5.3.1.9 | FGL72_RS07130 | -

Genes: zwf, FGL72_RS07130, gnd, WP_012305235.1, WP_012305123.1, WP_004900516.1, WP_004904214.1, WP_004907023.1